A KEGG organism pathway
Organism: Desulfuromonas sp. AOP6 (Prokaryotes > Bacteria > Thermodesulfobacteriota > Desulfuromonas) (part 6 of 6)
Projected from a reference pathway through KEGG orthologs, so not all of it need apply to this organism.

Further reactions:
UDP-N-acetylmuramoyl-L-alanyl-gamma-D-glutamyl-meso-2,6-diaminopimelate <=> UDP-N-acetylmuramoyl-L-alanyl-D-glutamyl-6-carboxy-L-lysyl-D-alanyl-D-alanine. ATP + UDP-N-acetylmuramoyl-L-alanyl-gamma-D-glutamyl-meso-2,6-diaminopimelate + D-Alanyl-D-alanine <=> ADP + Orthophosphate + UDP-N-acetylmuramoyl-L-alanyl-D-glutamyl-6-carboxy-L-lysyl-D-alanyl-D-alanine (R04617, EC 6.3.2.10). Catalysed by UDP-N-acetylmuramoyl-tripeptide--D-alanyl-D-alanine ligase: murF (AOP6_2316).
UDP-N-acetylmuramoyl-L-alanyl-D-glutamyl-6-carboxy-L-lysyl-D-alanyl-D-alanine <=> Undecaprenyl-diphospho-N-acetylmuramoyl-L-alanyl-D-glutamyl-meso-2,6-diaminopimeloyl-D-alanyl-D-alanine. UDP-N-acetylmuramoyl-L-alanyl-D-glutamyl-6-carboxy-L-lysyl-D-alanyl-D-alanine + di-trans,poly-cis-Undecaprenyl phosphate <=> UMP + Undecaprenyl-diphospho-N-acetylmuramoyl-L-alanyl-D-glutamyl-meso-2,6-diaminopimeloyl-D-alanyl-D-alanine (R05630, EC 2.7.8.13). Catalysed by phospho-N-acetylmuramoyl-pentapeptide-transferase: mraY (AOP6_2315).
Undecaprenyl-diphospho-N-acetylmuramoyl-L-alanyl-D-glutamyl-meso-2,6-diaminopimeloyl-D-alanyl-D-alanine <=> Undecaprenyl-diphospho-N-acetylmuramoyl-(N-acetylglucosamine)-L-alanyl-D-glutamyl-meso-2,6-diaminopimeloyl-D-alanyl-D-alanine. Undecaprenyl-diphospho-N-acetylmuramoyl-L-alanyl-D-glutamyl-meso-2,6-diaminopimeloyl-D-alanyl-D-alanine + UDP-N-acetyl-alpha-D-glucosamine <=> Undecaprenyl-diphospho-N-acetylmuramoyl-(N-acetylglucosamine)-L-alanyl-D-glutamyl-meso-2,6-diaminopimeloyl-D-alanyl-D-alanine + UDP (R05032, EC 2.4.1.227). Catalysed by UDP-N-acetylglucosamine--N-acetylmuramyl-(pentapeptide) pyrophosphoryl-undecaprenol N-acetylglucosamine transferase: murG (AOP6_2312).
UDP-glucose <=> D-Glucose 1-phosphate. UDP-glucose + H2O <=> UMP + D-Glucose 1-phosphate (R00287, EC 3.6.1.9). Catalysed by nucleoside triphosphate diphosphatase: mazG.
D-Glucose + ADP-glucose <=> alpha,alpha-Trehalose. ADP-glucose + D-Glucose <=> alpha,alpha-Trehalose + ADP (R08946, EC 2.4.1.245). Catalysed by trehalose synthase: AOP6_2918.
UDP-glucose <=> alpha,alpha'-Trehalose 6-phosphate. UDP-glucose + alpha-D-Glucose 6-phosphate <=> UDP + alpha,alpha'-Trehalose 6-phosphate (R02737, EC 2.4.1.15). Catalysed by trehalose 6-phosphate synthase: AOP6_2917.
UDP-glucose <=> alpha,alpha-Trehalose. UDP-glucose + D-Glucose <=> alpha,alpha-Trehalose + UDP (R11306, EC 2.4.1.245). Catalysed by trehalose synthase: AOP6_2918.
O-Succinyl-L-homoserine <=> 2-Oxobutanoate. O-Succinyl-L-homoserine + H2O <=> 2-Oxobutanoate + Succinate + Ammonia (R00999, EC 2.5.1.48). Catalysed by cystathionine gamma-synthase: AOP6_1687.
O-Succinyl-L-homoserine <=> L-Homocysteine. O-Succinyl-L-homoserine + Hydrogen sulfide <=> L-Homocysteine + Succinate (R01288, EC 2.5.1.48). Catalysed by cystathionine gamma-synthase: AOP6_1687.
3-Hydroxyanthranilate <=> Cinnavalininate. 2 3-Hydroxyanthranilate + 4 Oxygen <=> Cinnavalininate + 2 Superoxide + 2 Hydrogen peroxide + 2 H+ (R02670, EC 1.11.1.21). Catalysed by catalase-peroxidase: katG.
Nicotinate D-ribonucleotide <=> Nicotinate. Nicotinate D-ribonucleotide + Diphosphate + ADP + Orthophosphate <=> Nicotinate + 5-Phospho-alpha-D-ribose 1-diphosphate + ATP + H2O + H+ (R01724, EC 6.3.4.21). Catalysed by nicotinate phosphoribosyltransferase: AOP6_1037.
Nicotinate D-ribonucleotide <=> Deamino-NAD+. Deamino-NAD+ + H2O <=> AMP + Nicotinate D-ribonucleotide (R03004, EC 3.6.1.22, 3.6.1.9). Catalysed by NAD+ diphosphatase: nudC (AOP6_0492); nucleoside triphosphate diphosphatase: mazG.
Nicotinate D-ribonucleotide <=> Nicotinate D-ribonucleoside. Nicotinate D-ribonucleotide + H2O <=> Nicotinate D-ribonucleoside + Orthophosphate (R03346, EC 3.1.3.5). Catalysed by 5'/3'-nucleotidase: surE.
Nicotinate D-ribonucleoside <=> Nicotinate. Nicotinate D-ribonucleoside + Orthophosphate <=> Nicotinate + alpha-D-Ribose 1-phosphate + H+ (R02295, EC 2.4.2.1). Catalysed by purine-nucleoside phosphorylase: deoD.
NAD+ <=> NADP+. ATP + NAD+ <=> ADP + NADP+ (R00104, EC 2.7.1.23). Catalysed by NAD+ kinase: nadK (AOP6_2072).
dGDP <=> dGTP. dGTP + Pyruvate <=> dGDP + Phosphoenolpyruvate (R01858, EC 2.7.1.40). Catalysed by pyruvate kinase: pyk.
dGDP <=> dGMP. ATP + dGMP <=> ADP + dGDP (R02090, EC 2.7.4.8). Catalysed by guanylate kinase: gmk.
dCDP <=> dCMP. ATP + dCMP <=> ADP + dCDP (R01665, EC 2.7.4.25). Catalysed by CMP/dCMP kinase: cmk.
L-Alanine <=> Pyruvate. L-Alanine + NAD+ + H2O <=> Pyruvate + Ammonia + NADH + H+ (R00396, EC 1.4.1.1). Catalysed by alanine dehydrogenase: AOP6_0493.
L-Alanine <=> D-Alanine (R00401, EC 5.1.1.1). Catalysed by alanine racemase: alr (AOP6_2348).
Formate <=> CO2. Formate + NAD+ <=> H+ + CO2 + NADH (R00519, EC 1.17.1.9). Catalysed by formate dehydrogenase major subunit: fdnG (AOP6_1117); formate dehydrogenase iron-sulfur subunit: fdnH (AOP6_1118).
Indole <=> L-Tryptophan. L-Serine + Indole <=> L-Tryptophan + H2O (R00674, EC 4.2.1.20). Catalysed by tryptophan synthase alpha chain: trpA; tryptophan synthase beta chain: trpB_1; tryptophan synthase beta chain: trpB_2.
O-Phospho-L-serine <=> L-Cysteine. O-Phospho-L-serine + Hydrogen sulfide <=> L-Cysteine + Orthophosphate (R07274, EC 2.5.1.47). Catalysed by cysteine synthase: cysK_1, cysK_2.
Thymine <=> Thymidine. Thymidine + Orthophosphate <=> Thymine + 2-Deoxy-D-ribose 1-phosphate (R01570, EC 2.4.2.2). Catalysed by purine/pyrimidine-nucleoside phosphorylase: AOP6_0528.
dTTP <=> dTMP. dTTP + H2O <=> dTMP + Diphosphate (R11323, EC 3.6.1.9, 3.6.1.-). Catalysed by nucleoside triphosphate diphosphatase: mazG; nucleoside triphosphate pyrophosphatase: AOP6_0479.
Thymidine <=> dTMP. dTMP + H2O <=> Thymidine + Orthophosphate (R01569, EC 3.1.3.5). Catalysed by 5'/3'-nucleotidase: surE.
7,8-Diaminononanoate <=> 8-Amino-7-(carboxyamino)nonanoate. 7,8-Diaminononanoate + CO2 <=> 8-Amino-7-(carboxyamino)nonanoate (R12933, EC 6.3.3.3). Catalysed by dethiobiotin synthetase: bioD.
3-Hydroxypimeloyl-CoA <=> 3-Oxopimeloyl-CoA. 3-Hydroxypimeloyl-CoA + NAD+ <=> 3-Oxopimeloyl-CoA + NADH + H+ (R05305, EC 1.1.1.35). Catalysed by 3-hydroxyacyl-CoA dehydrogenase / enoyl-CoA hydratase / 3-hydroxybutyryl-CoA epimerase: fadJ; 3-hydroxyacyl-CoA dehydrogenase: AOP6_0867.
3-Oxopimeloyl-CoA <=> Glutaryl-CoA. 3-Oxopimeloyl-CoA + CoA <=> Glutaryl-CoA + Acetyl-CoA (R05586, EC 2.3.1.16). Catalysed by acetyl-CoA acyltransferase: AOP6_0868.
Biotin <=> Biotinyl-5'-AMP. ATP + Biotin <=> Diphosphate + Biotinyl-5'-AMP (R01074, EC 6.3.4.15). Catalysed by BirA family transcriptional regulator, biotin operon repressor / biotin---[acetyl-CoA-carboxylase] ligase: birA (AOP6_1025).
Biotinyl-5'-AMP <=> Holo-[carboxylase]. Biotinyl-5'-AMP + Apo-[carboxylase] <=> AMP + Holo-[carboxylase] (R05145, EC 6.3.4.15). Catalysed by BirA family transcriptional regulator, biotin operon repressor / biotin---[acetyl-CoA-carboxylase] ligase: birA.
HCO3- <=> CO2. HCO3- + H+ <=> CO2 + H2O (R10092, EC 4.2.1.1). Catalysed by carbonic anhydrase: can-2 (AOP6_0598), AOP6_2779.
Maltose <=> D-Glucose. Amylose + n D-Glucose <=> n Maltose (R05196, EC 2.4.1.25). Catalysed by 4-alpha-glucanotransferase: malQ.
O-Acetyl-L-serine <=> S-Sulfo-L-cysteine. O-Acetyl-L-serine + Thiosulfate <=> S-Sulfo-L-cysteine + Acetate (R03132, EC 2.5.1.144). Catalysed by S-sulfo-L-cysteine synthase (O-acetyl-L-serine-dependent): cysM (AOP6_0103).
Reduced FMN <=> Prenylated FMNH2. Dimethylallyl phosphate + Reduced FMN <=> Prenylated FMNH2 + Orthophosphate (R11225, EC 2.5.1.129). Catalysed by flavin prenyltransferase: ubiX.
Propanoate <=> Propanoyl phosphate. ATP + Propanoate <=> ADP + Propanoyl phosphate (R01353, EC 2.7.2.1). Catalysed by acetate kinase: ackA_1, ackA_2.
D-Tagatose 6-phosphate <=> D-Tagatose 1,6-bisphosphate. D-Tagatose 6-phosphate + ATP <=> D-Tagatose 1,6-bisphosphate + ADP (R03236, EC 2.7.1.11). Catalysed by 6-phosphofructokinase 1: pfkA; ATP-dependent phosphofructokinase / diphosphate-dependent phosphofructokinase: pfk-1.
D-Tagatose 6-phosphate <=> D-Tagatose 1,6-bisphosphate. CTP + D-Tagatose 6-phosphate <=> CDP + D-Tagatose 1,6-bisphosphate (R03237, EC 2.7.1.11). Catalysed by 6-phosphofructokinase 1: pfkA.
D-Tagatose 6-phosphate <=> D-Tagatose 1,6-bisphosphate. UTP + D-Tagatose 6-phosphate <=> UDP + D-Tagatose 1,6-bisphosphate (R03238, EC 2.7.1.11). Catalysed by 6-phosphofructokinase 1: pfkA.
D-Tagatose 6-phosphate <=> D-Tagatose 1,6-bisphosphate. ITP + D-Tagatose 6-phosphate <=> IDP + D-Tagatose 1,6-bisphosphate (R03239, EC 2.7.1.11). Catalysed by 6-phosphofructokinase 1: pfkA.
myo-Inositol 4-phosphate <=> myo-Inositol. myo-Inositol 4-phosphate + H2O <=> myo-Inositol + Orthophosphate (R01186, EC 3.1.3.25). Catalysed by myo-inositol-1(or 4)-monophosphatase: hisN.
Agmatine <=> N-Carbamoylputrescine. Agmatine + H2O <=> N-Carbamoylputrescine + Ammonia (R01416, EC 3.5.3.12). Catalysed by agmatine deiminase: aguA (AOP6_2033).
N-Carbamoylputrescine <=> Putrescine. N-Carbamoylputrescine + H2O <=> Putrescine + CO2 + Ammonia (R01152, EC 3.5.1.53). Catalysed by N-carbamoylputrescine amidase: aguB (AOP6_2034).
Creatinine <=> Creatine. Creatinine + H2O <=> Creatine (R01884, EC 3.5.2.10). Catalysed by creatinine amidohydrolase: AOP6_1526.
3'-Phosphoadenylyl sulfate <=> Adenylyl sulfate. 3'-Phosphoadenylyl sulfate + H2O <=> Adenylyl sulfate + Orthophosphate (R00508, EC 3.1.3.7). Catalysed by bifunctional oligoribonuclease and PAP phosphatase NrnA: AOP6_1308.
sn-Glycerol 3-phosphate <=> Glycerone phosphate. sn-Glycerol 3-phosphate + NAD+ <=> Glycerone phosphate + NADH + H+ (R00842, EC 1.1.1.94). Catalysed by glycerol-3-phosphate dehydrogenase (NAD(P)+): gpsA (AOP6_0007).
sn-Glycerol 3-phosphate <=> Glycerone phosphate. sn-Glycerol 3-phosphate + NADP+ <=> Glycerone phosphate + NADPH + H+ (R00844, EC 1.1.1.94). Catalysed by glycerol-3-phosphate dehydrogenase (NAD(P)+): gpsA.
sn-Glycerol 3-phosphate <=> Glycerol. ATP + Glycerol <=> ADP + sn-Glycerol 3-phosphate (R00847, EC 2.7.1.30). Catalysed by glycerol kinase: glpK2 (AOP6_0738).
sn-Glycerol 3-phosphate <=> 1-Acyl-sn-glycerol 3-phosphate. Acyl phosphate + sn-Glycerol 3-phosphate <=> 1-Acyl-sn-glycerol 3-phosphate + Orthophosphate (R12241, EC 2.3.1.275). Catalysed by acyl phosphate:glycerol-3-phosphate acyltransferase: plsY (AOP6_0265).
1-Organyl-2-lyso-sn-glycero-3-phosphocholine <=> 1-Radyl-2-acyl-sn-glycero-3-phosphocholine. 1-Radyl-2-acyl-sn-glycero-3-phosphocholine + H2O <=> 1-Organyl-2-lyso-sn-glycero-3-phosphocholine + Carboxylate (R07387, EC 3.1.1.4). Catalysed by phospholipase A1/A2: AOP6_2158.
1,2-Diacyl-sn-glycerol <=> Phosphatidate. ATP + 1,2-Diacyl-sn-glycerol <=> ADP + Phosphatidate (R02240, EC 2.7.1.107). Catalysed by diacylglycerol kinase (ATP): AOP6_1919.
Phosphatidylethanolamine <=> Phosphatidate. Phosphatidylethanolamine + H2O <=> Ethanolamine + Phosphatidate (R02051, EC 3.1.4.4). Catalysed by phospholipase D1/2: AOP6_1095.
CDP-diacylglycerol <=> Phosphatidylglycerophosphate. CDP-diacylglycerol + sn-Glycerol 3-phosphate <=> CMP + Phosphatidylglycerophosphate (R01801, EC 2.7.8.5). Catalysed by CDP-diacylglycerol---glycerol-3-phosphate 3-phosphatidyltransferase: pgsA (AOP6_1485).
Phosphatidylglycerophosphate <=> Phosphatidylglycerol. Phosphatidylglycerophosphate + H2O <=> Phosphatidylglycerol + Orthophosphate (R02029, EC 3.1.3.27). Catalysed by phosphatidylglycerophosphatase A: pgpA (AOP6_0584).
Cardiolipin <=> Phosphatidylglycerol. 2 Phosphatidylglycerol <=> Cardiolipin + Glycerol (R07390, EC 2.7.8.-). Catalysed by cardiolipin synthase A/B: cls-2 (AOP6_2968).
D-Glucose 6-phosphate <=> D-Glucose. ATP + D-Glucose <=> ADP + D-Glucose 6-phosphate (R00299, EC 2.7.1.2). Catalysed by glucokinase: AOP6_1242.
D-Glucose 6-phosphate <=> D-Fructose 6-phosphate (R00771, EC 5.3.1.9). Catalysed by glucose-6-phosphate isomerase: pgi.
Cys-Gly <=> Glycine + L-Cysteine. Cys-Gly + H2O <=> L-Cysteine + Glycine (R00899, EC 3.4.11.1, 3.4.11.2). Catalysed by leucyl aminopeptidase: pepA (AOP6_0371); aminopeptidase N: pepN (AOP6_2600).
R-S-Cysteinylglycine <=> S-Substituted L-cysteine. R-S-Cysteinylglycine + H2O <=> S-Substituted L-cysteine + Glycine (R04951, EC 3.4.11.1, 3.4.11.2). Catalysed by leucyl aminopeptidase: pepA; aminopeptidase N: pepN.
Nitroalkane <=> Nitrite. Ethylnitronate + Oxygen + Reduced FMN <=> Acetaldehyde + Nitrite + FMN + H2O (R00025, EC 1.13.12.16). Catalysed by nitronate monooxygenase: AOP6_0641.
ITP <=> IMP. ITP + H2O <=> IMP + Diphosphate (R00720, EC 3.6.1.66). Catalysed by XTP/dITP diphosphohydrolase: AOP6_1676; nucleoside triphosphate diphosphatase: mazG.
ITP <=> IDP. ATP + IDP <=> ADP + ITP (R00722, EC 2.7.4.6). Catalysed by nucleoside-diphosphate kinase: ndk.
ADP-ribose <=> D-Ribose 5-phosphate. ADP-ribose + H2O <=> AMP + D-Ribose 5-phosphate (R01054, EC 3.6.1.13, 3.6.1.-). Catalysed by ADP-ribose diphosphatase: AOP6_0491.
O-Acetyl-L-homoserine <=> L-Homocysteine. O-Acetyl-L-homoserine + Hydrogen sulfide <=> L-Homocysteine + Acetate (R01287, EC 2.5.1.49). Catalysed by O-acetylhomoserine (thiol)-lyase: metY-2, metY-1.
Acyl-[acyl-carrier protein] <=> trans-2,3-Dehydroacyl-[acyl-carrier protein]. Acyl-[acyl-carrier protein] + NADP+ <=> trans-2,3-Dehydroacyl-[acyl-carrier protein] + NADPH + H+ (R01404, EC 1.3.1.10). Catalysed by enoyl-[acyl-carrier protein] reductase I: AOP6_1013.
Cob(I)alamin <=> Cobamide coenzyme. ATP + Cob(I)alamin <=> Triphosphate + Cobamide coenzyme (R01492, EC 2.5.1.17). Catalysed by cob(I)alamin adenosyltransferase: btuR, cobA_1, cobA_2.
Deoxycytidine <=> dCMP. dCMP + H2O <=> Deoxycytidine + Orthophosphate (R01664, EC 3.1.3.5). Catalysed by 5'/3'-nucleotidase: surE.
(R)-S-Lactoylglutathione <=> (R)-Lactate. (R)-S-Lactoylglutathione + H2O <=> Glutathione + (R)-Lactate (R01736, EC 3.1.2.6). Catalysed by hydroxyacylglutathione hydrolase: ycbL (AOP6_1362).
O-Acetyl-L-homoserine <=> L-Homoserine. Acetyl-CoA + L-Homoserine <=> CoA + O-Acetyl-L-homoserine (R01776, EC 2.3.1.31). Catalysed by homoserine O-acetyltransferase/O-succinyltransferase: metX.
O-Acetyl-L-homoserine <=> L-Homocysteine. O-Acetyl-L-homoserine + Thiosulfate + Thioredoxin + H+ <=> L-Homocysteine + Sulfite + Thioredoxin disulfide + Acetate (R02026). Catalysed by cystathionine gamma-synthase: AOP6_1687; O-acetylhomoserine (thiol)-lyase: metY-2, metY-1.
Arachidonate <=> Phosphatidylcholine. Phosphatidylcholine + H2O <=> 1-Acyl-sn-glycero-3-phosphocholine + Arachidonate (R01317, EC 3.1.1.4). Catalysed by phospholipase A1/A2: AOP6_2158.
Nicotinamide-beta-riboside <=> Nicotinamide. Nicotinamide-beta-riboside + Orthophosphate <=> Nicotinamide + alpha-D-Ribose 1-phosphate (R02294, EC 2.4.2.1). Catalysed by purine-nucleoside phosphorylase: deoD.
Nicotinamide-beta-riboside <=> Nicotinamide D-ribonucleotide. Nicotinamide D-ribonucleotide + H2O <=> Nicotinamide-beta-riboside + Orthophosphate (R02323, EC 3.1.3.5). Catalysed by 5'/3'-nucleotidase: surE.
Nicotinamide D-ribonucleotide <=> NAD+. NAD+ + H2O <=> AMP + Nicotinamide D-ribonucleotide (R00103, EC 3.6.1.22, 3.6.1.9). Catalysed by NAD+ diphosphatase: nudC; nucleoside triphosphate diphosphatase: mazG.
Nicotinamide D-ribonucleotide <=> NAD+. ATP + Nicotinamide D-ribonucleotide <=> Diphosphate + NAD+ (R00137, EC 2.7.7.18). Catalysed by nicotinate-nucleotide adenylyltransferase: nadD.
Deoxycytidine <=> Deoxyuridine. Deoxycytidine + H2O <=> Deoxyuridine + Ammonia (R02485, EC 3.5.4.5). Catalysed by cytidine deaminase: AOP6_1056.
Deoxyuridine <=> dUMP. dUMP + H2O <=> Deoxyuridine + Orthophosphate (R02102, EC 3.1.3.5). Catalysed by 5'/3'-nucleotidase: surE.
Deoxyuridine <=> Uracil. Deoxyuridine + Orthophosphate <=> Uracil + 2-Deoxy-D-ribose 1-phosphate (R02484, EC 2.4.2.3, 2.4.2.1). Catalysed by uridine phosphorylase: udp; purine-nucleoside phosphorylase: deoD.
(R)-S-Lactoylglutathione <=> Methylglyoxal. (R)-S-Lactoylglutathione <=> Glutathione + Methylglyoxal (R02530, EC 4.4.1.5). Catalysed by lactoylglutathione lyase: gloA (AOP6_1010).
beta-D-Fructose 6-phosphate <=> alpha-D-Glucose 6-phosphate. alpha-D-Glucose 6-phosphate <=> beta-D-Fructose 6-phosphate (R02740, EC 5.3.1.9). Catalysed by glucose-6-phosphate isomerase: pgi.
2-Deoxy-D-ribose 1-phosphate <=> 2-Deoxy-D-ribose 5-phosphate (R02749, EC 5.4.2.7). Catalysed by phosphopentomutase: AOP6_2065.
2-Deoxy-D-ribose 5-phosphate <=> D-Glyceraldehyde 3-phosphate. 2-Deoxy-D-ribose 5-phosphate <=> D-Glyceraldehyde 3-phosphate + Acetaldehyde (R01066, EC 4.1.2.4). Catalysed by deoxyribose-phosphate aldolase: deoC (AOP6_2066).
3-Oxoacyl-[acyl-carrier protein] <=> (3R)-3-Hydroxyacyl-[acyl-carrier protein]. (3R)-3-Hydroxyacyl-[acyl-carrier protein] + NADP+ <=> 3-Oxoacyl-[acyl-carrier protein] + NADPH + H+ (R02767, EC 1.1.1.100). Catalysed by 3-oxoacyl-[acyl-carrier protein] reductase: fabG-2.
(3R)-3-Hydroxyacyl-[acyl-carrier protein] <=> trans-2,3-Dehydroacyl-[acyl-carrier protein]. (3R)-3-Hydroxyacyl-[acyl-carrier protein] <=> trans-2,3-Dehydroacyl-[acyl-carrier protein] + H2O (R10208, EC 4.2.1.59). Catalysed by 3-hydroxyacyl-[acyl-carrier-protein] dehydratase: fabZ.
UDP-N-acetylmuramoyl-L-alanine <=> UDP-N-acetylmuramoyl-L-alanyl-D-glutamate. ATP + UDP-N-acetylmuramoyl-L-alanine + D-Glutamate <=> ADP + Orthophosphate + UDP-N-acetylmuramoyl-L-alanyl-D-glutamate (R02783, EC 6.3.2.9). Catalysed by UDP-N-acetylmuramoylalanine--D-glutamate ligase: murD (AOP6_2314).
UDP-N-acetylmuramoyl-L-alanyl-gamma-D-glutamyl-L-lysine <=> UDPMurNAc(oyl-L-Ala-D-gamma-Glu-L-Lys-D-Ala-D-Ala). ATP + UDP-N-acetylmuramoyl-L-alanyl-gamma-D-glutamyl-L-lysine + D-Alanyl-D-alanine <=> ADP + Orthophosphate + UDPMurNAc(oyl-L-Ala-D-gamma-Glu-L-Lys-D-Ala-D-Ala) (R04573, EC 6.3.2.10). Catalysed by UDP-N-acetylmuramoyl-tripeptide--D-alanyl-D-alanine ligase: murF.
UDPMurNAc(oyl-L-Ala-D-gamma-Glu-L-Lys-D-Ala-D-Ala) <=> MurAc(oyl-L-Ala-D-gamma-Glu-L-Lys-D-Ala-D-Ala)-diphospho-undecaprenol. UDPMurNAc(oyl-L-Ala-D-gamma-Glu-L-Lys-D-Ala-D-Ala) + di-trans,poly-cis-Undecaprenyl phosphate <=> UMP + MurAc(oyl-L-Ala-D-gamma-Glu-L-Lys-D-Ala-D-Ala)-diphospho-undecaprenol (R05629, EC 2.7.8.13). Catalysed by phospho-N-acetylmuramoyl-pentapeptide-transferase: mraY.
MurAc(oyl-L-Ala-D-gamma-Glu-L-Lys-D-Ala-D-Ala)-diphospho-undecaprenol <=> Undecaprenyl-diphospho-N-acetylmuramoyl-(N-acetylglucosamine)-L-alanyl-gamma-D-glutamyl-L-lysyl-D-alanyl-D-alanine. MurAc(oyl-L-Ala-D-gamma-Glu-L-Lys-D-Ala-D-Ala)-diphospho-undecaprenol + UDP-N-acetyl-alpha-D-glucosamine <=> Undecaprenyl-diphospho-N-acetylmuramoyl-(N-acetylglucosamine)-L-alanyl-gamma-D-glutamyl-L-lysyl-D-alanyl-D-alanine + UDP (R05662, EC 2.4.1.227). Catalysed by UDP-N-acetylglucosamine--N-acetylmuramyl-(pentapeptide) pyrophosphoryl-undecaprenol N-acetylglucosamine transferase: murG.
XTP <=> Xanthosine 5'-phosphate. XTP + H2O <=> Xanthosine 5'-phosphate + Diphosphate (R02720, EC 3.6.1.66). Catalysed by XTP/dITP diphosphohydrolase: AOP6_1676.
Pantetheine <=> Pantetheine 4'-phosphate. ATP + Pantetheine <=> ADP + Pantetheine 4'-phosphate (R02971, EC 2.7.1.33). Catalysed by type III pantothenate kinase: coaX.
UDP-N-acetylmuramoyl-L-alanine <=> UDP-N-acetylmuramate. ATP + UDP-N-acetylmuramate + L-Alanine <=> ADP + Orthophosphate + UDP-N-acetylmuramoyl-L-alanine (R03193, EC 6.3.2.8). Catalysed by UDP-N-acetylmuramate--alanine ligase: murC (AOP6_2311).
O-Acetyl-L-homoserine <=> L-Cystathionine. O-Acetyl-L-homoserine + L-Cysteine <=> L-Cystathionine + Acetate (R03217, EC 2.5.1.48). Catalysed by cystathionine gamma-synthase: AOP6_1687.
2',3'-Cyclic AMP <=> 3'-AMP. 2',3'-Cyclic AMP + H2O <=> 3'-AMP (R03537, EC 3.1.4.16). Catalysed by 2',3'-cyclic-nucleotide 2'-phosphodiesterase: AOP6_0960.
3'-AMP <=> Adenosine. 3'-AMP + H2O <=> Adenosine + Orthophosphate (R01562, EC 3.1.3.6). Catalysed by 5'/3'-nucleotidase: surE.
2',3'-Cyclic UMP <=> 3'-UMP. 2',3'-Cyclic UMP + H2O <=> 3'-UMP (R03538, EC 3.1.4.16). Catalysed by 2',3'-cyclic-nucleotide 2'-phosphodiesterase: AOP6_0960.
3'-UMP <=> Uridine. 3'-UMP + H2O <=> Uridine + Orthophosphate (R01877, EC 3.1.3.6). Catalysed by 5'/3'-nucleotidase: surE.
Carbamate <=> Carbamoyl phosphate. ATP + Carbamate <=> ADP + Carbamoyl phosphate (R01395, EC 6.3.5.5). Catalysed by carbamoyl-phosphate synthase large subunit: AOP6_0264, carB; carbamoyl-phosphate synthase small subunit: carA.
Hydrogen selenide <=> Selenophosphoric acid. ATP + Hydrogen selenide + H2O <=> AMP + Selenophosphoric acid + Orthophosphate (R03595, EC 2.7.9.3). Catalysed by selenide, water dikinase: selD (AOP6_2299).
Selenophosphoric acid <=> L-Selenocysteinyl-tRNA(Sec). L-Seryl-tRNA(Sec) + Selenophosphoric acid <=> L-Selenocysteinyl-tRNA(Sec) + Orthophosphate (R08219, EC 2.9.1.1). Catalysed by L-seryl-tRNA(Ser) seleniumtransferase: selA (AOP6_2297).
Linoleate <=> Phosphatidylcholine. Phosphatidylcholine + H2O <=> 1-Acyl-sn-glycero-3-phosphocholine + Linoleate (R07064, EC 3.1.1.4). Catalysed by phospholipase A1/A2: AOP6_2158.
Glutaminyl-tRNA <=> L-Glutamine. ATP + L-Glutamine + tRNA(Gln) <=> AMP + Diphosphate + Glutaminyl-tRNA (R03652, EC 6.1.1.18). Catalysed by glutaminyl-tRNA synthetase: glnS (AOP6_0096).
Glutaminyl-tRNA <=> L-Glutamyl-tRNA(Gln). Glutaminyl-tRNA + L-Glutamate + Orthophosphate + ADP <=> L-Glutamyl-tRNA(Gln) + L-Glutamine + ATP + H2O (R03905, EC 6.3.5.7). Catalysed by aspartyl-tRNA(Asn)/glutamyl-tRNA(Gln) amidotransferase subunit A: gatA (AOP6_2808); aspartyl-tRNA(Asn)/glutamyl-tRNA(Gln) amidotransferase subunit B: gatB (AOP6_2807); aspartyl-tRNA(Asn)/glutamyl-tRNA(Gln) amidotransferase subunit C: gatC (AOP6_2809).
2',3'-Cyclic CMP <=> 3'-CMP. 2',3'-Cyclic CMP + H2O <=> 3'-CMP (R03929, EC 3.1.4.16). Catalysed by 2',3'-cyclic-nucleotide 2'-phosphodiesterase: AOP6_0960.
3'-CMP <=> Cytidine. 3'-CMP + H2O <=> Cytidine + Orthophosphate (R02370, EC 3.1.3.6). Catalysed by 5'/3'-nucleotidase: surE.
2-Hydroxyglutarate <=> 2-Hydroxyglutaryl-CoA. Acetyl-CoA + 2-Hydroxyglutarate <=> Acetate + 2-Hydroxyglutaryl-CoA (R04000, EC 2.8.3.12). Catalysed by glutaconate CoA-transferase, subunit A: AOP6_1737; glutaconate CoA-transferase, subunit B: AOP6_1736.
3-Hydroxyisovaleryl-CoA <=> 3-Methylcrotonyl-CoA. 3-Hydroxyisovaleryl-CoA <=> 3-Methylcrotonyl-CoA + H2O (R04137, EC 4.2.1.17). Catalysed by 3-hydroxyacyl-CoA dehydrogenase / enoyl-CoA hydratase / 3-hydroxybutyryl-CoA epimerase: fadJ.
(2S,3S)-3-Hydroxy-2-methylbutanoyl-CoA <=> 2-Methylacetoacetyl-CoA. (2S,3S)-3-Hydroxy-2-methylbutanoyl-CoA + NAD+ <=> 2-Methylacetoacetyl-CoA + NADH + H+ (R04203, EC 1.1.1.35). Catalysed by 3-hydroxyacyl-CoA dehydrogenase / enoyl-CoA hydratase / 3-hydroxybutyryl-CoA epimerase: fadJ.
(2S,3S)-3-Hydroxy-2-methylbutanoyl-CoA <=> 2-Methylbut-2-enoyl-CoA. (2S,3S)-3-Hydroxy-2-methylbutanoyl-CoA <=> 2-Methylbut-2-enoyl-CoA + H2O (R04204, EC 4.2.1.17). Catalysed by 3-hydroxyacyl-CoA dehydrogenase / enoyl-CoA hydratase / 3-hydroxybutyryl-CoA epimerase: fadJ.
2-Methylbut-2-enoyl-CoA <=> (S)-2-Methylbutanoyl-CoA. (S)-2-Methylbutanoyl-CoA + Acceptor <=> 2-Methylbut-2-enoyl-CoA + Reduced acceptor (R03172, EC 1.3.8.1, 1.3.8.7). Catalysed by butyryl-CoA dehydrogenase: AOP6_1738, bcd; acyl-CoA dehydrogenase: AOP6_0498.
O-1-Alk-1-enyl-2-acyl-sn-glycero-3-phosphoethanolamine <=> 2-Acyl-1-(1-alkenyl)-sn-glycero-3-phosphate. O-1-Alk-1-enyl-2-acyl-sn-glycero-3-phosphoethanolamine + H2O <=> 2-Acyl-1-(1-alkenyl)-sn-glycero-3-phosphate + Ethanolamine (R07385, EC 3.1.4.4). Catalysed by phospholipase D1/2: AOP6_1095.
L-Selenocysteine <=> L-Selenocystathionine. O-Phosphorylhomoserine + L-Selenocysteine <=> L-Selenocystathionine + Orthophosphate (R04944, EC 2.5.1.48). Catalysed by cystathionine gamma-synthase: AOP6_1687.
L-Selenocystathionine <=> Selenohomocysteine. L-Selenocystathionine + H2O <=> Selenohomocysteine + Ammonia + Pyruvate (R04941, EC 4.4.1.13). Catalysed by cysteine-S-conjugate beta-lyase: AOP6_1686.
Selenohomocysteine <=> L-Selenomethionine. Selenohomocysteine + 5-Methyltetrahydropteroyltri-L-glutamate <=> L-Selenomethionine + Tetrahydropteroyltri-L-glutamate (R09365, EC 2.1.1.13). Catalysed by 5-methyltetrahydrofolate--homocysteine methyltransferase: metH; methionine synthase / methylenetetrahydrofolate reductase (NADH): metF-2.
L-Selenomethionine <=> Selenomethionyl-tRNA(Met). ATP + L-Selenomethionine + tRNA(Met) <=> AMP + Diphosphate + Selenomethionyl-tRNA(Met) (R04773, EC 6.1.1.10). Catalysed by methionyl-tRNA synthetase: metG (AOP6_1818).
L-Selenocysteine <=> L-Selenocystathionine. O-Succinyl-L-homoserine + L-Selenocysteine <=> L-Selenocystathionine + Succinate (R04946, EC 2.5.1.48). Catalysed by cystathionine gamma-synthase: AOP6_1687.
2',3'-Cyclic GMP <=> Guanosine 3'-phosphate. 2',3'-Cyclic GMP + H2O <=> Guanosine 3'-phosphate (R05135, EC 3.1.4.16). Catalysed by 2',3'-cyclic-nucleotide 2'-phosphodiesterase: AOP6_0960.
Guanosine 3'-phosphate <=> Guanosine. Guanosine 3'-phosphate + H2O <=> Guanosine + Orthophosphate (R02148, EC 3.1.3.6). Catalysed by 5'/3'-nucleotidase: surE.
Cobalt-precorrin 3 <=> Cobalt-precorrin 4. Cobalt-precorrin 3 + S-Adenosyl-L-methionine <=> Cobalt-precorrin 4 + S-Adenosyl-L-homocysteine (R05809, EC 2.1.1.131). Catalysed by precorrin-3B C17-methyltransferase / cobalt-factor III methyltransferase: AOP6_0813.
L-Allothreonine <=> Glycine. L-Allothreonine <=> Glycine + Acetaldehyde (R06171, EC 4.1.2.48). Catalysed by threonine aldolase: ltaE.
1-(1-Alkenyl)-sn-glycero-3-phosphoethanolamine <=> O-1-Alk-1-enyl-2-acyl-sn-glycero-3-phosphoethanolamine. O-1-Alk-1-enyl-2-acyl-sn-glycero-3-phosphoethanolamine + H2O <=> 1-(1-Alkenyl)-sn-glycero-3-phosphoethanolamine + Carboxylate (R07379, EC 3.1.1.4). Catalysed by phospholipase A1/A2: AOP6_2158.
(S)-2-Aminobutanoate <=> 2-Oxobutanoate. (S)-2-Aminobutanoate + 2-Oxoglutarate <=> 2-Oxobutanoate + L-Glutamate (R10991, EC 2.6.1.42). Catalysed by branched-chain amino acid aminotransferase: ilvE_2.
(S)-2-Aminobutanoate <=> gamma-L-Glutamyl-L-2-aminobutyrate. ATP + L-Glutamate + (S)-2-Aminobutanoate <=> ADP + Orthophosphate + gamma-L-Glutamyl-L-2-aminobutyrate (R10993, EC 6.3.2.2). Catalysed by glutamate---cysteine ligase: AOP6_2884.
Acyl-[acyl-carrier protein] <=> Acyl phosphate. Acyl-[acyl-carrier protein] + Orthophosphate <=> Acyl phosphate + Acyl-carrier protein (R12240, EC 2.3.1.274). Catalysed by phosphate acyltransferase: plsX (AOP6_1605).
Acyl-[acyl-carrier protein] + Malonyl-[acyl-carrier protein] <=> 3-Oxoacyl-[acyl-carrier protein] + CO2 + Acyl-carrier protein (R02768, EC 2.3.1.179). Catalysed by 3-oxoacyl-[acyl-carrier-protein] synthase II: fabF-2.

Other genes on the map:
AOP6_0763: cytochrome b [K00412]
atpB (AOP6_0132): ATP synthase subunit a [K02108]
atpB1 (AOP6_1713): ATP synthase subunit a 1 [K02108]
atpF (AOP6_2991): ATP synthase subunit b [K02109]
atpE (AOP6_0131): ATP synthase subunit c [K02110]
AOP6_1714: ATP synthase subunit c [K02110]
AOP6_1716: alternate F1F0 ATPase, F1 subunit alpha [K02111; EC 7.1.2.2, 7.2.2.1]
atpA (AOP6_2989): ATP synthase subunit alpha [K02111; EC 7.1.2.2, 7.2.2.1]
AOP6_1709: ATP synthase subunit beta [K02112; EC 7.1.2.2, 7.2.2.1]
atpD (AOP6_2987): ATP synthase subunit beta [K02112; EC 7.1.2.2, 7.2.2.1]
atpH (AOP6_2990): ATP synthase subunit delta [K02113]
atpC_1 (AOP6_1710): F0F1 ATP synthase subunit epsilon [K02114]
atpC_2 (AOP6_2986): ATP synthase epsilon chain [K02114]
atpG_1 (AOP6_1717): ATP synthase subunit gamma [K02115]
atpG_2 (AOP6_2988): ATP synthase gamma chain [K02115]
AOP6_1901: ADP-heptose--LPS heptosyltransferase [K02843; EC 2.4.99.24]
ftsI (AOP6_2318): penicillin-binding protein [K03587; EC 3.4.16.4]
mrcA (AOP6_0011): penicillin-binding protein 1A [K05366; EC 2.4.99.28, 3.4.16.4]
mrdA (AOP6_2080): penicillin-binding protein 2 [K05515; EC 3.4.16.4]
ycgM (AOP6_0689): acylpyruvase [K29029; EC 5.3.2.2]

Name of this pathway: Metabolic pathways - Desulfuromonas sp. AOP6
KEGG pathway dep01100

Modules complete in this genome:
Lysine biosynthesis, DAP aminotransferase pathway, aspartate => lysine (M00527)
Valine/isoleucine biosynthesis, pyruvate => valine / 2-oxobutanoate => isoleucine (M00019)
Cysteine biosynthesis, serine => cysteine (M00021)
Shikimate pathway, phosphoenolpyruvate + erythrose-4P => chorismate (M00022)
Ornithine biosynthesis, glutamate => ornithine (M00028)
Adenine ribonucleotide biosynthesis, IMP => ADP,ATP (M00049)
Guanine ribonucleotide biosynthesis, IMP => GDP,GTP (M00050)
Pyrimidine ribonucleotide biosynthesis, UMP => UDP/UTP,CDP/CTP (M00052)
CMP-KDO biosynthesis, ribulose-5P => CMP-KDO (M00063)
NADH:quinone oxidoreductase, prokaryotes (M00144)
Citrate cycle, first carbon oxidation, oxaloacetate => 2-oxoglutarate (M00010)
Citrate cycle, second carbon oxidation, 2-oxoglutarate => oxaloacetate (M00011)
Glycolysis, core module involving three-carbon compounds (M00002)
Gluconeogenesis, oxaloacetate => fructose-6P (M00003)
PRPP biosynthesis, ribose-5P => PRPP (M00005)
Glycolysis (Embden-Meyerhof pathway), glucose => pyruvate (M00001)
NAD biosynthesis, aspartate => quinolinate => NAD (M00115)
Citrate cycle (TCA cycle, Krebs cycle) (M00009)
Proline biosynthesis, glutamate => proline (M00015)
Methionine biosynthesis, aspartate => homoserine => methionine (M00017)
Coenzyme A biosynthesis, pantothenate => CoA (M00120)
Cobalamin biosynthesis, cobyrinate a,c-diamide => cobalamin (M00122)
Glycine cleavage system (M00621)
Isoleucine biosynthesis, threonine => 2-oxobutanoate => isoleucine (M00570)
Pimeloyl-ACP biosynthesis, BioC-BioH pathway, malonyl-ACP => pimeloyl-ACP (M00572)
F-type ATPase, prokaryotes and chloroplasts (M00157)
Phosphate acetyltransferase-acetate kinase pathway, acetyl-CoA => acetate (M00579)
Leucine biosynthesis, 2-oxoisovalerate => 2-oxoisocaproate (M00432)
Fatty acid biosynthesis, initiation (M00082)
Fatty acid biosynthesis, elongation (M00083)
Pyruvate oxidation, pyruvate => acetyl-CoA (M00307)
beta-Oxidation (M00087)
CAM (Crassulacean acid metabolism), light (M00169)
Nitrogen fixation, nitrogen => ammonia (M00175)
Arginine biosynthesis, ornithine => arginine (M00844)
dTDP-L-Rha biosynthesis, Glc-1P => dTDP-L-Rha (M00793)
Lipoic acid biosynthesis, plants and bacteria, octanoyl-ACP => dihydrolipoyl-E2/H (M00881)
UDP-GlcNAc biosynthesis, prokaryotes, Fru-6P => UDP-GlcNAc (M00909)
Thiamine salvage pathway, HMP/HET => TMP (M00899)
Menaquinone biosynthesis, futalosine pathway (M00930)
UDP-MurNAc biosynthesis, Fru-6P => UDP-MurNAc (M00995)
UDP-GalNAcA biosynthesis, UDP-GlcNAc => UDP-GalNAcA (M01036)
PreQ1 biosynthesis, GTP => 7-Aminomethyl-7-deazaguanine (M00988)
UDP-GlcA/GalA biosynthesis, UDP-Glc => UDP-GlcA => UDP-GalA (M00999)

Related pathways:
Glycolysis / Gluconeogenesis; Citrate cycle (TCA cycle); Pentose phosphate pathway; Pentose and glucuronate interconversions; Fructose and mannose metabolism; Galactose metabolism; Ascorbate and aldarate metabolism; Fatty acid biosynthesis; Fatty acid degradation; Mycolic acid biosynthesis; Ubiquinone and other terpenoid-quinone biosynthesis; Oxidative phosphorylation; Arginine biosynthesis; Purine metabolism; Pyrimidine metabolism; Alanine, aspartate and glutamate metabolism; Glycine, serine and threonine metabolism; Monobactam biosynthesis; Cysteine and methionine metabolism; Valine, leucine and isoleucine degradation; Valine, leucine and isoleucine biosynthesis; Lysine biosynthesis; Lysine degradation; Arginine and proline metabolism; Carbapenem biosynthesis; Histidine metabolism; Tyrosine metabolism; Phenylalanine metabolism; Benzoate degradation; Tryptophan metabolism; Phenylalanine, tyrosine and tryptophan biosynthesis; Novobiocin biosynthesis; beta-Alanine metabolism; Taurine and hypotaurine metabolism; Selenocompound metabolism; D-Amino acid metabolism; Glutathione metabolism; Starch and sucrose metabolism; Amino sugar and nucleotide sugar metabolism; Streptomycin biosynthesis; Polyketide sugar unit biosynthesis; Acarbose and validamycin biosynthesis; Lipopolysaccharide biosynthesis; Biosynthesis of various nucleotide sugars; Exopolysaccharide biosynthesis; Peptidoglycan biosynthesis; Teichoic acid biosynthesis; Glycerolipid metabolism; Inositol phosphate metabolism; Glycerophospholipid metabolism; Ether lipid metabolism; alpha-Linolenic acid metabolism; Pyruvate metabolism; Aminobenzoate degradation; Glyoxylate and dicarboxylate metabolism; Propanoate metabolism; Butanoate metabolism; C5-Branched dibasic acid metabolism; One carbon pool by folate; Methane metabolism; Carbon fixation by Calvin cycle; Other carbon fixation pathways; Thiamine metabolism; Riboflavin metabolism; Vitamin B6 metabolism; Nicotinate and nicotinamide metabolism; Pantothenate and CoA biosynthesis; Biotin metabolism; Lipoic acid metabolism; Folate biosynthesis; Porphyrin metabolism; Terpenoid backbone biosynthesis; Pinene, camphor and geraniol degradation; Nitrogen metabolism; Sulfur metabolism; Caprolactam degradation; Steroid degradation; Biosynthesis of various plant secondary metabolites
